861.5 (emmamglass/PATHGENN): One carbon pool by folate
Organism: Fusobacterium ulcerans
14 reactions and 9 genes.
The model file names no subsystems; reactions are grouped by the subsystem or pathway that their identifiers have in BiGG, VMH, KEGG or MetaCyc, so a group may be only a fragment of its pathway.
The model names genes by KEGG entries, such as ful:C4N20_03150. These are probably homologs, not this organism's own genes.

1. 5-Formyltetrahydrofolate Cyclo-Ligase (rxn32228_c), EC 6.3.3.2
   5-Formyltetrahydrofolate + ATP => 5-10-Methenyltetrahydrofolate + ADP + Phosphate  (cytosol)
   Genes: ful:C4N20_03150

2. N2-Formyl-N1-(5-phospho-D-ribosyl)glycinamide formyltransferase (rxn35343_c), EC 2.1.2.2
   2 H+ + Tetrahydrofolate + N-Formyl-GAR <=> GAR + H2O + 5-10-Methenyltetrahydrofolate  (cytosol)
   Genes: ful:C4N20_13430

3. Methenyltetrahydrofolate Cyclohydrolase (rxn35246_c), EC 3.5.4.9
   H+ + 10-Formyltetrahydrofolate <=> H2O + 5-10-Methenyltetrahydrofolate  (cytosol)
   Genes: ful:C4N20_16345

4. Methylenetetrahydrofolate Dehydrogenase (Nadp+) (rxn32777_c), EC 1.5.1.5
   NADPH + 5-10-Methenyltetrahydrofolate <=> NADP + 5-10-Methylenetetrahydrofolate  (cytosol)
   Genes: ful:C4N20_16345

5. 5-Methyltetrahydrofolate:Nad+ Oxidoreductase (rxn35346_c), EC 1.5.1.20
   NADH + H+ + 5-10-Methylenetetrahydrofolate <=> NAD + 5-Methyltetrahydrofolate  (cytosol)
   Genes: ful:C4N20_01095

6. 5,10-methylenetetrahydrofolate reductase (FADH)-(NADP) (rxn31870_c), EC 1.5.1.20
   NADPH + H+ + 5-10-Methylenetetrahydrofolate <=> NADP + 5-Methyltetrahydrofolate  (cytosol)
   Genes: ful:C4N20_01095

7. Formate--Tetrahydrofolate Ligase (rxn31923_c), EC 6.3.4.3
   ATP + Formate + Tetrahydrofolate <=> ADP + Phosphate + 10-Formyltetrahydrofolate  (cytosol)
   Genes: asac:ATHSA_0965 or ful:C4N20_13400

8. 10-Formyltetrahydrofolate:L-methionyl-tRNA N-formyltransferase (rxn30128_c), EC 2.1.2.9
   L-Methionyl-tRNA + 10-Formyltetrahydrofolate <=> N-Formylmethionyl-tRNA + H+ + Tetrahydrofolate  (cytosol)
   Genes: ful:C4N20_16350 or tmr:Tmar_0918

9. 5,6,7,8-Tetrahydrofolate:Nadp+ Oxidoreductase (rxn12649_c), EC 1.5.1.3
   Folate + 2 NADPH + 2 H+ <=> 2 NADP + Tetrahydrofolate  (cytosol)
   Genes: ful:C4N20_07605

10. 5,6,7,8-tetrahydrofolate:NADP+ oxidoreductase (rxn30104_c), EC 1.5.1.3
   NADP + Tetrahydrofolate <=> NADPH + H+ + Dihydrofolate  (cytosol)
   Genes: ful:C4N20_07605

11. Dihydrofolate:NAD+ oxidoreductase (rxn01601_c), EC 1.5.1.3
   NAD + Dihydrofolate <=> NADH + H+ + Folate  (cytosol)
   Genes: ful:C4N20_07605

12. 5,6,7,8-Tetrahydrofolate:NAD+ oxidoreductase (rxn14120_c), EC 1.5.1.3
   2 NAD + Tetrahydrofolate <=> 2 NADH + 2 H+ + Folate  (cytosol)
   Genes: ful:C4N20_07605

13. Dihydrofolate:NADP+ oxidoreductase (rxn01602_c), EC 1.5.1.3
   NADP + Dihydrofolate <=> NADPH + H+ + Folate  (cytosol)
   Genes: ful:C4N20_07605

14. 5,6,7,8-Tetrahydrofolate:NAD+ oxidoreductase (rxn32434_c), EC 1.5.1.3
   NADH + H+ + Dihydrofolate <=> NAD + Tetrahydrofolate  (cytosol)
   Genes: ful:C4N20_07605